1807500.0 (lanl/friendlyNets): Pyrimidine metabolism
Organism: Branchiibius sp. NY16-3462-2
51 reactions and 31 genes.
The model file names no subsystems; reactions are grouped by the subsystem or pathway that their identifiers have in BiGG, VMH, KEGG or MetaCyc, so a group may be only a fragment of its pathway.

1. ATP:CMP phosphotransferase, EC 2.7.4.14, 2.7.4.25
   ATP + CMP + H+ <=> ADP + CDP  (cytosol)
   Genes: KYH44698.1

2. 2'-Deoxycytidine diphosphate:oxidized-thioredoxin 2'-oxidoreductase, EC 1.17.4.1
   CDP + trdrd => H2O + dCDP + trdox  (cytosol)
   Genes: KYH45880.1 or KYH45879.1

3. ATP:dCDP phosphotransferase, EC 2.7.4.6
   dCDP + ATP <=> dCTP + ADP  (cytosol)
   Genes: KYH45546.1

4. dCTP aminohydrolase (dUMP-forming), EC 3.5.4.30
   2 H2O + dCTP => PPi + NH3 + H+ + dUMP  (cytosol)
   Genes: KYH45005.1

5. ATP:dUMP phosphotransferase, EC 2.7.4.4, 2.7.4.9
   ATP + H+ + dUMP <=> ADP + dUDP  (cytosol)
   Genes: KYH46314.1

6. ATP:dUDP phosphotransferase, EC 2.7.4.6
   dUDP + ATP <=> dUTP + ADP  (cytosol)
   Genes: KYH45546.1

7. dUTP nucleotidohydrolase, EC 3.6.1.19, 3.6.1.23
   H2O + dUTP => PPi + 2 H+ + dUMP  (cytosol)
   Genes: KYH44080.1

8. 2'-Deoxyuridine 5'-monophosphate phosphohydrolase, EC 3.1.3.5
   H2O + dUMP => Phosphate + Deoxyuridine  (cytosol)
   Genes: KYH46238.1

9. ATP:deoxyuridine 5'-phosphotransferase, EC 2.7.1.21
   Deoxyuridine + ATP => dUMP + ADP + H+  (cytosol)
   Genes: KYH44076.1

10. 5,10-Methylenetetrahydrofolate:dUMP C-methyltransferase, EC 2.1.1.45
   5-10-Methylenetetrahydrofolate + dUMP => dTMP + Dihydrofolate  (cytosol)
   Genes: KYH45476.1

11. Thymidylate 5'-phosphohydrolase, EC 3.1.3.35, 3.1.3.5
   dTMP + H2O => Phosphate + Thymidine  (cytosol)
   Genes: KYH46238.1

12. thymidine:phosphate deoxy-alpha-D-ribosyltransferase, EC 2.4.2.2, 2.4.2.4
   Thymidine + Phosphate <=> Thymine + deoxyribose-1-phosphate  (cytosol)
   Genes: KYH43035.1

13. deoxyuridine:orthophosphate 2-deoxy-D-ribosyltransferase, EC 2.4.2.1, 2.4.2.23, 2.4.2.3
   Phosphate + Deoxyuridine <=> Uracil + deoxyribose-1-phosphate  (cytosol)
   Genes: KYH43035.1 or KYH43021.1

14. UMP:diphosphate phospho-alpha-D-ribosyltransferase, EC 2.4.2.9
   Uracil + PRPP => PPi + H+ + UMP  (cytosol)
   Genes: KYH44569.1 and KYH44946.1

15. Uridine 5'-monophosphate phosphohydrolase, EC 3.1.3.5
   H2O + UMP => Uridine + Phosphate  (cytosol)
   Genes: KYH46238.1

16. Uridine:phosphate alpha-D-ribosyltransferase, EC 2.4.2.2, 2.4.2.3
   Phosphate + Uridine <=> Uracil + Ribose 1-phosphate  (cytosol)
   Genes: KYH43035.1

17. uracil,FMNH2:oxygen oxidoreductase (uracil hydroxylating, ring-opening), EC 1.14.99.46
   O2 + Uracil + FMNH2 => (2Z)-3-(carbamoylamino)prop-2-eneperoxoic acid + FMN  (cytosol)

18. R09981
   NADH + (2Z)-3-(carbamoylamino)prop-2-eneperoxoic acid => H2O + NAD + (2Z)-3-(carbamoylamino)prop-2-enoate  (cytosol)

19. Ureidoacrylate amidohydrolase, EC 3.5.1.110
   (2Z)-3-(carbamoylamino)prop-2-enoate + H2O => (2Z)-3-aminoprop-2-enoate + H+ + Carbamate  (cytosol)

20. R09983, EC 3.5.1.-
   H2O + H+ + (2Z)-3-aminoprop-2-enoate => NH3 + 3-Oxopropanoate  (cytosol)

21. Cytidine:orthophosphate alpha-D-ribosyltransferase, EC 2.4.2.2
   Phosphate + Cytidine <=> Cytosine + Ribose 1-phosphate  (cytosol)
   Genes: KYH43035.1

22. Cytosine aminohydrolase, EC 3.5.4.1
   Cytosine + H2O + H+ => Uracil + NH3  (cytosol)
   Genes: KYH44856.1

23. ATP:UMP phosphotransferase, EC 2.7.4.14, 2.7.4.22, 2.7.4.4
   ATP + H+ + UMP <=> ADP + UDP  (cytosol)
   Genes: KYH43204.1

24. ATP:thymidine 5'-phosphotransferase, EC 2.7.1.21
   ATP + Thymidine => ADP + H+ + dTMP  (cytosol)
   Genes: KYH44076.1

25. ATP:dTMP phosphotransferase, EC 2.7.4.12, 2.7.4.13, 2.7.4.9
   ATP + H+ + dTMP <=> ADP + dTDP  (cytosol)
   Genes: KYH46314.1

26. ATP:dTDP phosphotransferase, EC 2.7.4.6
   ATP + dTDP <=> ADP + TTP  (cytosol)
   Genes: KYH45546.1

27. ATP:dCMP phosphotransferase, EC 2.7.4.14, 2.7.4.25
   dCMP + ATP + H+ <=> ADP + dCDP  (cytosol)
   Genes: KYH44698.1

28. NADPH:oxidized-thioredoxin oxidoreductase, EC 1.6.4.5, 1.8.1.9
   NADPH + H+ + trdox <=> NADP + trdrd  (cytosol)
   Genes: KYH44737.1 or KYH44178.1

29. 2'-Deoxyuridine 5'-diphosphate:oxidized-thioredoxin 2'-oxidoreductase, EC 1.17.4.1
   UDP + trdrd => H2O + dUDP + trdox  (cytosol)
   Genes: KYH45880.1 or KYH45879.1

30. ATP:CDP phosphotransferase, EC 2.7.4.6
   ATP + CDP <=> ADP + CTP  (cytosol)
   Genes: KYH45546.1

31. CTP diphosphohydrolase (diphosphate-forming), EC 3.6.1.-, 3.6.1.65, 3.6.1.8
   H2O + CTP => PPi + CMP + 2 H+  (cytosol)
   Genes: KYH45698.1

32. ATP:2'-deoxy-5-hydroxymethylcytidine-5'-diphosphate phosphotransferase, EC 2.7.4.6
   2'-Deoxy-5-hydroxymethylcytidine-5'-diphosphate + ATP => 2'-Deoxy-5-hydroxymethylcytidine-5'-triphosphate + ADP  (cytosol)
   Genes: KYH45546.1

33. 2'-Deoxycytidine 5'-monophosphate phosphohydrolase, EC 3.1.3.-, 3.1.3.5
   H2O + dCMP => Deoxycytidine + Phosphate  (cytosol)
   Genes: KYH46238.1

34. Deoxycytidine aminohydrolase, EC 3.5.4.14, 3.5.4.5
   H2O + H+ + Deoxycytidine => NH3 + Deoxyuridine  (cytosol)
   Genes: KYH43036.1

35. Orotidine-5'-phosphate:diphosphate phospho-alpha-D-ribosyl-transferase, EC 2.4.2.10
   PRPP + Orotate => PPi + H+ + Orotidylic acid  (cytosol)
   Genes: KYH43473.1 or KYH43855.1

36. orotidine-5'-phosphate carboxy-lyase (UMP-forming), EC 4.1.1.23
   Orotidylic acid + H+ => UMP + CO2  (cytosol)
   Genes: KYH44302.1

37. (S)-Dihydroorotate amidohydrolase, EC 3.5.2.3
   H2O + S-Dihydroorotate <=> N-Carbamoyl-L-aspartate + H+  (cytosol)
   Genes: KYH44299.1

38. 2',3'-Cyclic CMP 3'-nucleotidohydrolase, EC 3.1.4.16
   2',3'-Cyclic CMP + H2O => 3'-CMP + H+  (cytosol)
   Genes: KYH43357.1

39. Cytidine-5'-monophosphate phosphohydrolase, EC 3.1.3.5, 3.1.3.91
   H2O + CMP => Cytidine + Phosphate  (cytosol)
   Genes: KYH46238.1

40. Cytidine aminohydrolase, EC 3.5.4.5
   H2O + H+ + Cytidine => NH3 + Uridine  (cytosol)
   Genes: KYH43036.1

41. 2',3'-Cyclic UMP 3'-nucleotidohydrolase, EC 3.1.4.16
   2',3'-Cyclic UMP + H2O => 3'-UMP + H+  (cytosol)
   Genes: KYH43357.1

42. 5-Methylcytosine aminohydrolase, EC 3.5.4.1
   5-Methylcytosine + H2O + H+ => NH3 + Thymine  (cytosol)
   Genes: KYH44856.1

43. P1,P4-bis(5'-uridyl)-tetraphosphate uridylohydrolase, EC 3.6.1.17
   UppppU + H2O => UTP + H+ + UMP  (cytosol)
   Genes: KYH43978.1

44. Uridine triphosphate pyrophosphohydrolase, EC 3.6.1.19, 3.6.1.8
   H2O + UTP => PPi + 2 H+ + UMP  (cytosol)
   Genes: KYH45698.1

45. UTP:L-glutamine amido-ligase (ADP-forming), EC 6.3.4.2
   H2O + ATP + L-Glutamine + UTP => ADP + Phosphate + L-Glutamate + CTP + 2 H+  (cytosol)
   Genes: KYH44276.1

46. UTP:ammonia ligase(ADP-forming), EC 6.3.4.2
   ATP + NH3 + UTP => ADP + Phosphate + CTP + 2 H+  (cytosol)
   Genes: KYH44276.1

47. ATP:UDP phosphotransferase, EC 2.7.4.6
   ATP + UDP <=> ADP + UTP  (cytosol)
   Genes: KYH45546.1

48. hydrogen-carbonate:L-glutamine amido-ligase (ADP-forming, carbamate-phosphorylating), EC 6.3.5.5
   H2O + 2 ATP + L-Glutamine + H2CO3 => 2 ADP + Phosphate + L-Glutamate + 2 H+ + Carbamoylphosphate  (cytosol)
   Genes: KYH44301.1 and KYH44300.1

49. Carbamoyl-phosphate:L-aspartate carbamoyltransferase, EC 2.1.3.2
   L-Aspartate + Carbamoylphosphate => Phosphate + H+ + N-Carbamoyl-L-aspartate  (cytosol)
   Genes: KYH44298.1

50. 5,6-Dihydrouracil amidohydrolase, EC 3.5.2.2
   Hydrouracil + H2O => 3-Ureidopropanoate + H+  (cytosol)
   Genes: KYH46343.1

51. 5,6-Dihydrothymine amidohydrolase, EC 3.5.2.2
   Dihydrothymine + H2O => 3-Ureidoisobutyrate + H+  (cytosol)
   Genes: KYH46343.1